Pathway: 2-Oxocarboxylic acid metabolism - Halosquirtibacter laminarini
KEGG pathway hlam01210
Organism: Halosquirtibacter laminarini (Prokaryotes > Bacteria > Bacteroidota > Halosquirtibacter)
Genes are placed on KEGG's reference pathway by orthology. The organism may not use every step.
Only part of this genome's gene assignments is listed here.
Class: Pathway map

Valine/isoleucine biosynthesis, pyruvate => valine / 2-oxobutanoate => isoleucine (module M00019, complete in this genome)
1. Pyruvate => (S)-2-Acetolactate. (S)-2-Acetolactate + CO2 <=> 2 Pyruvate (R00226, EC 2.2.1.6). Catalysed by acetolactate synthase I/II/III large subunit: ilvB (K4L44_03025); acetolactate synthase I/III small subunit: ilvN (K4L44_03030).
2. (S)-2-Acetolactate <=> 3-Hydroxy-3-methyl-2-oxobutanoic acid (R05071, EC 1.1.1.86). Catalysed by ketol-acid reductoisomerase: ilvC (K4L44_03035).
3. 3-Hydroxy-3-methyl-2-oxobutanoic acid => (R)-2,3-Dihydroxy-3-methylbutanoate. (R)-2,3-Dihydroxy-3-methylbutanoate + NADP+ <=> 3-Hydroxy-3-methyl-2-oxobutanoic acid + NADPH + H+ (R04440, EC 1.1.1.86). Catalysed by ketol-acid reductoisomerase: ilvC.
Alternative to steps 2-3: (S)-2-Acetolactate => (R)-2,3-Dihydroxy-3-methylbutanoate. (R)-2,3-Dihydroxy-3-methylbutanoate + NADP+ <=> (S)-2-Acetolactate + NADPH + H+ (R04439, EC 1.1.1.86). Catalysed by ketol-acid reductoisomerase: ilvC.
4. (R)-2,3-Dihydroxy-3-methylbutanoate => 3-Methyl-2-oxobutanoic acid. (R)-2,3-Dihydroxy-3-methylbutanoate <=> 3-Methyl-2-oxobutanoic acid + H2O (R04441, EC 4.2.1.9). Catalysed by dihydroxy-acid dehydratase: ilvD (K4L44_03020).
5. 3-Methyl-2-oxobutanoic acid <=> L-Valine. Reaction R01214.
6. New starting compound: 2-Oxobutanoate => (S)-2-Aceto-2-hydroxybutanoate. Pyruvate + 2-Oxobutanoate <=> (S)-2-Aceto-2-hydroxybutanoate + CO2 (R08648, EC 2.2.1.6). Catalysed by acetolactate synthase I/II/III large subunit: ilvB; acetolactate synthase I/III small subunit: ilvN.
7. (S)-2-Aceto-2-hydroxybutanoate <=> (R)-3-Hydroxy-3-methyl-2-oxopentanoate (R05069, EC 1.1.1.86). Catalysed by ketol-acid reductoisomerase: ilvC.
8. (R)-3-Hydroxy-3-methyl-2-oxopentanoate => (R)-2,3-Dihydroxy-3-methylpentanoate. (R)-2,3-Dihydroxy-3-methylpentanoate + NADP+ <=> (R)-3-Hydroxy-3-methyl-2-oxopentanoate + NADPH + H+ (R05068, EC 1.1.1.86). Catalysed by ketol-acid reductoisomerase: ilvC.
9. (R)-2,3-Dihydroxy-3-methylpentanoate => (S)-3-Methyl-2-oxopentanoic acid. (R)-2,3-Dihydroxy-3-methylpentanoate <=> (S)-3-Methyl-2-oxopentanoic acid + H2O (R05070, EC 4.2.1.9). Catalysed by dihydroxy-acid dehydratase: ilvD.
10. (S)-3-Methyl-2-oxopentanoic acid <=> L-Isoleucine. Reaction R02199.

Citrate cycle, first carbon oxidation, oxaloacetate => 2-oxoglutarate (module M00010, complete in this genome)
1. Oxaloacetate + Acetyl-CoA => Citrate. Reaction R00351.
2. Citrate => Isocitrate. Reaction R01325 then R01900 or R01324.
3. Isocitrate => 2-Oxoglutarate. Isocitrate + NADP+ <=> Oxalosuccinate + NADPH + H+ (R01899, EC 1.1.1.42). Catalysed by isocitrate dehydrogenase: K4L44_07835. Then: Oxalosuccinate <=> 2-Oxoglutarate + CO2 (R00268, EC 1.1.1.42). Catalysed by isocitrate dehydrogenase: K4L44_07835. Alternatively: Isocitrate + NADP+ <=> 2-Oxoglutarate + CO2 + NADPH + H+ (R00267, EC 1.1.1.42). Catalysed by isocitrate dehydrogenase: K4L44_07835.

Isoleucine biosynthesis, pyruvate => 2-oxobutanoate (module M00535, complete in this genome)
1. Pyruvate => (R)-2-Methylmalate. Reaction R07399.
2. (R)-2-Methylmalate => 2-Methylmaleate. (R)-2-Methylmalate <=> 2-Methylmaleate + H2O (R03896, EC 4.2.1.35). Catalysed by 3-isopropylmalate/(R)-2-methylmalate dehydratase large subunit: leuC (K4L44_03045); 3-isopropylmalate/(R)-2-methylmalate dehydratase small subunit: leuD (K4L44_03050).
3. 2-Methylmaleate => D-erythro-3-Methylmalate. 2-Methylmaleate + H2O <=> D-erythro-3-Methylmalate (R03898, EC 4.2.1.35). Catalysed by 3-isopropylmalate/(R)-2-methylmalate dehydratase large subunit: leuC; 3-isopropylmalate/(R)-2-methylmalate dehydratase small subunit: leuD.
4. D-erythro-3-Methylmalate => 2-Oxobutanoate. 2-Oxobutanoate + CO2 + NADH + H+ <=> D-erythro-3-Methylmalate + NAD+ (R00994, EC 1.1.1.85). Catalysed by 3-isopropylmalate dehydrogenase: leuB (K4L44_03060).

Leucine biosynthesis, 2-oxoisovalerate => 2-oxoisocaproate (module M00432, complete in this genome)
1. 3-Methyl-2-oxobutanoic acid + Acetyl-CoA => alpha-Isopropylmalate. Reaction R01213.
2. alpha-Isopropylmalate => (2R,3S)-3-Isopropylmalate. alpha-Isopropylmalate <=> 2-Isopropylmaleate + H2O (R03968, EC 4.2.1.33). Catalysed by 3-isopropylmalate/(R)-2-methylmalate dehydratase large subunit: leuC; 3-isopropylmalate/(R)-2-methylmalate dehydratase small subunit: leuD. Then: (2R,3S)-3-Isopropylmalate <=> 2-Isopropylmaleate + H2O (R04001, EC 4.2.1.33). Catalysed by 3-isopropylmalate/(R)-2-methylmalate dehydratase large subunit: leuC; 3-isopropylmalate/(R)-2-methylmalate dehydratase small subunit: leuD.
3. (2R,3S)-3-Isopropylmalate => 4-Methyl-2-oxopentanoate. (2R,3S)-3-Isopropylmalate + NAD+ <=> (2S)-2-Isopropyl-3-oxosuccinate + NADH + H+ (R04426, EC 1.1.1.85). Catalysed by 3-isopropylmalate dehydrogenase: leuB. Then: 4-Methyl-2-oxopentanoate + CO2 <=> (2S)-2-Isopropyl-3-oxosuccinate (R01652). Non-enzymatic.

Pyruvate oxidation, pyruvate => acetyl-CoA (module M00307, complete in this genome)
1. Pyruvate + Thiamin diphosphate => 2-(alpha-Hydroxyethyl)thiamine diphosphate. Pyruvate + Thiamin diphosphate <=> 2-(alpha-Hydroxyethyl)thiamine diphosphate + CO2 (R00014, EC 2.2.1.6). Catalysed by acetolactate synthase I/II/III large subunit: ilvB; acetolactate synthase I/III small subunit: ilvN.
2. 2-(alpha-Hydroxyethyl)thiamine diphosphate + Enzyme N6-(lipoyl)lysine => [Dihydrolipoyllysine-residue acetyltransferase] S-acetyldihydrolipoyllysine + Thiamin diphosphate. Reaction R03270.
3. [Dihydrolipoyllysine-residue acetyltransferase] S-acetyldihydrolipoyllysine => Acetyl-CoA + Enzyme N6-(dihydrolipoyl)lysine. Reaction R02569.
Alternative to steps 1-3: Pyruvate => Acetyl-CoA. Pyruvate + CoA + NAD+ <=> Acetyl-CoA + CO2 + NADH + H+ (R00209, EC 1.2.1.104). Catalysed by dihydrolipoyl dehydrogenase: K4L44_03635. Alternatively: 2 Reduced ferredoxin + Acetyl-CoA + CO2 + 2 H+ <=> 2 Oxidized ferredoxin + Pyruvate + CoA (R01196, EC 1.2.7.1). Catalysed by pyruvate-ferredoxin/flavodoxin oxidoreductase: nifJ (K4L44_02030). Alternatively: Pyruvate + CoA + Oxidized flavodoxin <=> Acetyl-CoA + CO2 + Reduced flavodoxin (R10866, EC 1.2.8.1). Catalysed by pyruvate-ferredoxin/flavodoxin oxidoreductase: nifJ.
4. Enzyme N6-(dihydrolipoyl)lysine => Enzyme N6-(lipoyl)lysine. Enzyme N6-(dihydrolipoyl)lysine + NAD+ <=> Enzyme N6-(lipoyl)lysine + NADH + H+ (R07618, EC 1.8.1.4). Catalysed by dihydrolipoyl dehydrogenase: K4L44_03635.

Further reactions
N-Acetyl-L-glutamate => N-Acetyl-L-glutamate 5-phosphate. ATP + N-Acetyl-L-glutamate <=> ADP + N-Acetyl-L-glutamate 5-phosphate (R02649, EC 2.7.2.8). Catalysed by acetylglutamate kinase: argB (K4L44_13610).
N-Acetyl-L-glutamate 5-phosphate => N-Acetyl-L-glutamate 5-semialdehyde. N-Acetyl-L-glutamate 5-semialdehyde + Orthophosphate + NADP+ <=> N-Acetyl-L-glutamate 5-phosphate + NADPH + H+ (R03443, EC 1.2.1.38). Catalysed by N-acetyl-gamma-glutamyl-phosphate reductase: argC (K4L44_13645).
L-Aspartate => 4-Phospho-L-aspartate. ATP + L-Aspartate <=> ADP + 4-Phospho-L-aspartate (R00480, EC 2.7.2.4). Catalysed by aspartate kinase: K4L44_06250.
2-Oxoglutarate => Succinyl-CoA. 2-Oxoglutarate + CoA + NAD+ <=> Succinyl-CoA + CO2 + NADH + H+ (R08549, EC 1.2.1.105). Catalysed by dihydrolipoyl dehydrogenase: K4L44_03635; 2-oxoglutarate dehydrogenase E2 component (dihydrolipoamide succinyltransferase): odhB (K4L44_00985).
2-Oxoadipate => Glutaryl-CoA. 2-Oxoadipate + CoA + NAD+ <=> Glutaryl-CoA + CO2 + NADH + H+ (R01933, EC 1.2.1.-). Catalysed by dihydrolipoyl dehydrogenase: K4L44_03635; 2-oxoglutarate dehydrogenase E2 component (dihydrolipoamide succinyltransferase): odhB.
3-Methyl-2-oxobutanoic acid => 2-Methylpropanoyl-CoA. 3-Methyl-2-oxobutanoic acid + CoA + NAD+ <=> 2-Methylpropanoyl-CoA + CO2 + NADH + H+ (R01210, EC 1.2.1.25). Catalysed by dihydrolipoyl dehydrogenase: K4L44_03635; 2-oxoisovalerate dehydrogenase E1 component: K4L44_07315.
(S)-3-Methyl-2-oxopentanoic acid => (S)-2-Methylbutanoyl-CoA. (S)-3-Methyl-2-oxopentanoic acid + CoA + NAD+ <=> (S)-2-Methylbutanoyl-CoA + CO2 + NADH + H+ (R03171, EC 1.2.1.25). Catalysed by dihydrolipoyl dehydrogenase: K4L44_03635; 2-oxoisovalerate dehydrogenase E1 component: K4L44_07315.
alpha-Isopropylmalate => (2R,3S)-3-Isopropylmalate. (2R,3S)-3-Isopropylmalate <=> alpha-Isopropylmalate (R10170, EC 4.2.1.33). Catalysed by 3-isopropylmalate/(R)-2-methylmalate dehydratase large subunit: leuC; 3-isopropylmalate/(R)-2-methylmalate dehydratase small subunit: leuD.
(2R,3S)-3-Isopropylmalate => 4-Methyl-2-oxopentanoate. (2R,3S)-3-Isopropylmalate + NAD+ <=> 4-Methyl-2-oxopentanoate + CO2 + NADH + H+ (R10052, EC 1.1.1.85). Catalysed by 3-isopropylmalate dehydrogenase: leuB.
4-Methyl-2-oxopentanoate => 3-Methylbutanoyl-CoA. 4-Methyl-2-oxopentanoate + CoA + NAD+ <=> 3-Methylbutanoyl-CoA + CO2 + NADH + H+ (R01651, EC 1.2.1.25). Catalysed by dihydrolipoyl dehydrogenase: K4L44_03635; 2-oxoisovalerate dehydrogenase E1 component: K4L44_07315.
2-(2'-Methylthio)ethylmalic acid <=> 3-(2'-Methylthio)ethylmalic acid (R08620, EC 4.2.1.170). Catalysed by 3-isopropylmalate/(R)-2-methylmalate dehydratase large subunit: leuC.
2-(3'-Methylthio)propylmalic acid <=> 3-(3'-Methylthio)propylmalic acid (R08624, EC 4.2.1.170). Catalysed by 3-isopropylmalate/(R)-2-methylmalate dehydratase large subunit: leuC.
2-(4'-Methylthio)butylmalic acid <=> 3-(4'-Methylthio)butylmalic acid (R08628, EC 4.2.1.170). Catalysed by 3-isopropylmalate/(R)-2-methylmalate dehydratase large subunit: leuC.
2-(5'-Methylthio)pentylmalic acid <=> 3-(5'-Methylthio)pentylmalic acid (R08634, EC 4.2.1.170). Catalysed by 3-isopropylmalate/(R)-2-methylmalate dehydratase large subunit: leuC.
2-(6'-Methylthio)hexylmalic acid <=> 3-(6'-Methylthio)hexylmalic acid (R08641, EC 4.2.1.170). Catalysed by 3-isopropylmalate/(R)-2-methylmalate dehydratase large subunit: leuC.
2-(7'-Methylthio)heptylmalic acid <=> 3-(7'-Methylthio)heptylmalic acid (R08645, EC 4.2.1.170). Catalysed by 3-isopropylmalate/(R)-2-methylmalate dehydratase large subunit: leuC.

Modules complete in this genome
Valine/isoleucine biosynthesis, pyruvate => valine / 2-oxobutanoate => isoleucine (M00019)
Citrate cycle, first carbon oxidation, oxaloacetate => 2-oxoglutarate (M00010)
Citrate cycle, second carbon oxidation, 2-oxoglutarate => oxaloacetate (M00011)
Isoleucine biosynthesis, pyruvate => 2-oxobutanoate (M00535)
Leucine biosynthesis, 2-oxoisovalerate => 2-oxoisocaproate (M00432)
Pyruvate oxidation, pyruvate => acetyl-CoA (M00307)
